AGORA2 Salmonella enterica subsp enterica serovar Enteritidis str CDC 2010K 1580: Butanoate metabolism
Organism: Salmonella enterica subsp enterica serovar Enteritidis str CDC 2010K 1580
10 reactions and 10 genes.

1. (S)-3-Hydroxybutanoyl-coa[c] 3-epimerase (3HBCOAE), EC 5.1.2.3
   (S)-3-hydroxybutanoyl-CoA(4-) <-> (R)-3-hydroxybutanoyl-CoA(4-)  (cytosol)
   Genes: SEEE1580_RS31915 or SEEE1580_RS41435

2. (R)-3-Hydroxybutanoate:NAD+ oxidoreductase (BDH), EC 1.1.1.30
   (R)-3-hydroxybutyrate + NAD+ <-> Acetoacetate + H+ + NADH  (cytosol)
   Genes: SEEE1580_RS44780

3. Acetyl-CoA:acetoacetyl-CoA transferase, reversible (ACACCTr), EC 2.8.3.8
   Acetoacetyl-CoA + Acetate <-> Acetoacetate + Acetyl-CoA  (cytosol)
   Genes: SEEE1580_RS33220 and SEEE1580_RS33220

4. acetyl-CoA: 4-hydroxybutanoate CoA transferase (ACCOAT), EC 2.8.3.-
   4-Hydroxybutanoate + Acetyl-CoA <-> 4-Hydroxybutyryl-CoA + Acetate  (cytosol)
   Genes: SEEE1580_RS43750

5. Acetyl-CoA:butyrate-CoA transferase, reversible (BUTCTr), EC 2.8.3.8
   Acetate + Butanoyl-CoA <-> Acetyl-CoA + Butyrate  (cytosol)
   Genes: SEEE1580_RS33220 and SEEE1580_RS33220

6. glutaryl-CoA dehydrogenase (GLUTCOADH2), EC 1.3.8.6
   FAD + glutaryl-CoA(5-) + H+ -> crotonoyl-CoA(4-) + CO2 + FADH2  (cytosol)

7. acyl-CoA dehydrogenase (butanoyl-CoA) (ACOAD1), EC 1.3.8.1
   crotonoyl-CoA(4-) + H+ + NADH <-> Butanoyl-CoA + NAD+  (cytosol)
   Genes: SEEE1580_RS28655

8. Hydroxymethylglutaryl-CoA lyase (HMGL), EC 4.1.3.4
   Hydroxymethylglutaryl-CoA -> Acetoacetate + Acetyl-CoA  (cytosol)
   Genes: SEEE1580_RS43740

9. succinate-semialdehyde dehydrogenase (NAD), reversible (SSALxr), EC 1.2.1.16, 1.2.1.24
   H2O + NAD+ + Succinic semialdehyde <-> 2 H+ + NADH + Succinate  (cytosol)
   Genes: SEEE1580_RS34035 or SEEE1580_RS38290

10. succinate-semialdehyde dehydrogenase (NADP), reversible (SSALyr), EC 1.2.1.16
   H2O + NADP+ + Succinic semialdehyde <-> 2 H+ + NADPH + Succinate  (cytosol)
   Genes: SEEE1580_RS45400

Genes: SEEE1580_RS31915, SEEE1580_RS41435, SEEE1580_RS33220, SEEE1580_RS43750, SEEE1580_RS28655, SEEE1580_RS44780, SEEE1580_RS43740, SEEE1580_RS34035, SEEE1580_RS38290, SEEE1580_RS45400